98671.20 (emmamglass/ProbioticsAndWomensHealth): Peptidoglycan biosynthesis
Organism: Pseudoglutamicibacter albus
8 reactions and 9 genes.
The model file names no subsystems; reactions are grouped by the subsystem or pathway that their identifiers have in BiGG, VMH, KEGG or MetaCyc, so a group may be only a fragment of its pathway.
Identifiers like cpl:Cp3995_2019 are KEGG genes, often of other species, which seem to stand in for this genome's matching genes.

1. Undecaprenyl-diphosphate phosphohydrolase, EC 3.6.1.27
   Bactoprenyl diphosphate + H2O -> Undecaprenylphosphate + Phosphate + 2 H+  (cytosol)
   Genes: cpl:Cp3995_2019 or nae:BHE16_02890 or asla:NCTC11923_00746

2. Udpmurac(Oyl-L-Ala-D-Gamma-Glu-L-Lys-D-Ala-D-Ala):Undecaprenyl-Phosphate Phospho-N-Acetylmuramoyl-Pentapeptide-Transferase, EC 2.7.8.13
   UDPMurAc(oyl-L-Ala-D-gamma-Glu-L-Lys-D-Ala-D-Ala) + Undecaprenylphosphate <-> MurAc(oyl-L-Ala-D-gamma-Glu-L-Lys-D-Ala-D-Ala)-diphospho- undecaprenol + UMP  (cytosol)
   Genes: nae:BHE16_00385

3. Udp-N-Acetylmuramoyl-L-Alanyl-Gamma-D-Glutamyl-Meso-2,6-Diaminopimeloyl-D-Alanyl-D-Alanine:Undecaprenyl-Phosphate Phospho-N-Acetylmuramoyl-Pentapeptide-Transferase, EC 2.7.8.13
   Undecaprenylphosphate + UDP-N-acetylmuramoyl-L-alanyl-D-glutamyl-6-carboxy-L-lysyl-D-alanyl- D-alanine <-> Undecaprenyl-diphospho-N-acetylmuramoyl-L-alanyl-D-glutamyl-meso-2-6-diaminopimeloyl-D-alanyl-D-alanine + UMP  (cytosol)
   Genes: nae:BHE16_00385

4. Udp-N-Acetyl-D-Glucosamine:Undecaprenyl-Diphospho-N-Acetylmuramoyl-L-Alanyl-Gamma-D-Glutamyl-Meso-2,6-Diaminopimeloyl-D-Alanyl-D-Alanine 4-Beta-N-Acetylglucosaminlytransferase, EC 2.4.1.227
   Undecaprenyl-diphospho-N-acetylmuramoyl-L-alanyl-D-glutamyl-meso-2-6-diaminopimeloyl-D-alanyl-D-alanine + UDP-N-acetylglucosamine <-> Undecaprenyl-diphospho-N-acetylmuramoyl--N-acetylglucosamine-L-ala-D-glu-meso-2-6-diaminopimeloyl-D-ala-D-ala + UDP  (cytosol)
   Genes: satk:SA2016_1813 or lxy:O159_16300

5. Udp-N-Acetyl-D-Glucosamine:N-Acetyl-Alpha-D-Muramyl(Oyl-L-Ala-Gamma-D-Glu-L-Lys-D-Ala-D-Ala)-Diphosphoundecaprenol 4-Beta-N-Acetylglucosaminlytransferase, EC 2.4.1.227
   UDP-N-acetylglucosamine + MurAc(oyl-L-Ala-D-gamma-Glu-L-Lys-D-Ala-D-Ala)-diphospho- undecaprenol <-> Undecaprenyl-diphospho-N-acetylmuramoyl-(N-acetylglucosamine)-L-alanyl-gamma-D-glutamyl-L-lysyl-D-alanyl-D-alanine + UDP  (cytosol)
   Genes: satk:SA2016_1813 or lxy:O159_16300

6. Udp-N-Acetylmuramoyl-L-Alanyl-D-Glutamyl-L-Lysine:Alanyl-D-Alanine Ligase (Adp-Forming), EC 6.3.2.10
   UDP-N-acetylmuramoyl-L-alanyl-D-glutamyl-L-lysine + ATP + Ala-Ala <-> UDP-N-acetylmuramoyl-L-alanyl-D-glutamyl-L-lysyl-D-alanyl-D-alanine + ADP + Phosphate + H+  (cytosol)
   Genes: hmo:HM1_1592 or nae:BHE16_00380 or thu:AC731_011185

7. UDP-N-acetylmuramoyl-L-alanyl-D-glutamate:L-lysine ligase, EC 6.3.2.7
   ATP + L-Lysine + UDP-N-acetylmuramoyl-L-alanyl-D-glutamate -> UDP-N-acetylmuramoyl-L-alanyl-gamma-D-glutamyl-L-lysine + ADP + Phosphate + H+  (cytosol)

8. UDP-N-acetylmuramoyl-L-alanyl-D-glutamyl-L-lysine:alanyl-D-alanine, EC 6.3.2.10
   UDP-N-acetylmuramoyl-L-alanyl-gamma-D-glutamyl-L-lysine + ATP + Ala-Ala -> UDPMurAc(oyl-L-Ala-D-gamma-Glu-L-Lys-D-Ala-D-Ala) + ADP + Phosphate + H+  (cytosol)